Parvimonas micra ATCC 33270 (cgj-tang/MAMBO_MCMC_run): Transport, extracellular
Organism: Parvimonas micra ATCC 33270
52 reactions and 24 genes.
The model file names no subsystems; reactions are grouped by the subsystem or pathway that their identifiers have in BiGG, VMH, KEGG or MetaCyc, so a group may be only a fragment of its pathway.

1. acetate transporter
   acetate [extracellular] <-> acetate [cytosol]

2. L-alanyl-L-aspartate transport via ABC system
   L-alanyl-L-aspartate [extracellular] + ATP [cytosol] + H2O [cytosol] -> ADP [cytosol] + L-alanyl-L-aspartate [cytosol] + H+ [cytosol] + phosphate [cytosol]
   Genes: (0000000.0.peg.441 and 0000000.0.peg.442) or (0000000.0.peg.600 and 0000000.0.peg.601 and 0000000.0.peg.603)

3. L-alanyl-L-glutamine transport via ABC system
   L-alanyl-L-glutamine [extracellular] + ATP [cytosol] + H2O [cytosol] -> ADP [cytosol] + L-alanyl-L-glutamine [cytosol] + H+ [cytosol] + phosphate [cytosol]
   Genes: (0000000.0.peg.441 and 0000000.0.peg.442) or (0000000.0.peg.600 and 0000000.0.peg.601 and 0000000.0.peg.603)

4. L-alanyl-L-glutamate transport via ABC system
   L-alanyl-L-glutamate [extracellular] + ATP [cytosol] + H2O [cytosol] -> ADP [cytosol] + L-alanyl-L-glutamate [cytosol] + H+ [cytosol] + phosphate [cytosol]
   Genes: (0000000.0.peg.441 and 0000000.0.peg.442) or (0000000.0.peg.600 and 0000000.0.peg.601 and 0000000.0.peg.603)

5. L-alanylglycine transport via ABC system
   L-alanylglycine [extracellular] + ATP [cytosol] + H2O [cytosol] -> ADP [cytosol] + L-alanylglycine [cytosol] + H+ [cytosol] + phosphate [cytosol]
   Genes: (0000000.0.peg.441 and 0000000.0.peg.442) or (0000000.0.peg.600 and 0000000.0.peg.601 and 0000000.0.peg.603)

6. L-alanyl-L-histidine transport via ABC system
   L-alanyl-L-histidine [extracellular] + ATP [cytosol] + H2O [cytosol] -> ADP [cytosol] + L-alanyl-L-histidine [cytosol] + H+ [cytosol] + phosphate [cytosol]
   Genes: (0000000.0.peg.441 and 0000000.0.peg.442) or (0000000.0.peg.600 and 0000000.0.peg.601 and 0000000.0.peg.603)

7. L-alanyl-L-leucine transport via ABC system
   L-alanyl-L-leucine [extracellular] + ATP [cytosol] + H2O [cytosol] -> ADP [cytosol] + L-alanyl-L-leucine [cytosol] + H+ [cytosol] + phosphate [cytosol]
   Genes: (0000000.0.peg.441 and 0000000.0.peg.442) or (0000000.0.peg.600 and 0000000.0.peg.601 and 0000000.0.peg.603)

8. L-alanyl-L-threonine transport via ABC system
   L-alanyl-L-threonine [extracellular] + ATP [cytosol] + H2O [cytosol] -> ADP [cytosol] + L-alanyl-L-threonine [cytosol] + H+ [cytosol] + phosphate [cytosol]
   Genes: (0000000.0.peg.441 and 0000000.0.peg.442) or (0000000.0.peg.600 and 0000000.0.peg.601 and 0000000.0.peg.603)

9. L-alanine reversible transport via proton symport
   L-alanine [extracellular] + H+ [extracellular] <-> L-alanine [cytosol] + H+ [cytosol]

10. L-arganine reversible transport via proton symport
   L-argininium(1+) [extracellular] + H+ [extracellular] <-> L-argininium(1+) [cytosol] + H+ [cytosol]

11. Biotin transport via ABC system
   ATP [cytosol] + Biotin [extracellular] + H2O [cytosol] -> ADP [cytosol] + Biotin [cytosol] + H+ [cytosol] + phosphate [cytosol]
   Genes: 0000000.0.peg.809

12. Cob(1)alamin transport via ABC system, EC 3.6.3.33
   ATP [cytosol] + Cob(I)alamin [extracellular] + H2O [cytosol] -> ADP [cytosol] + Cob(I)alamin [cytosol] + H+ [cytosol] + phosphate [cytosol]
   Genes: 0000000.0.peg.295

13. L-cysteinylglycine transport via ABC system
   ATP [cytosol] + L-cysteinylglycine [extracellular] + H2O [cytosol] -> ADP [cytosol] + L-cysteinylglycine [cytosol] + H+ [cytosol] + phosphate [cytosol]
   Genes: (0000000.0.peg.441 and 0000000.0.peg.442) or (0000000.0.peg.600 and 0000000.0.peg.601 and 0000000.0.peg.603)

14. CO2 transporter via diffusion
   CO2 [extracellular] <-> CO2 [cytosol]

15. L-cysteine reversible transport via proton symport
   L-cysteine [extracellular] + H+ [extracellular] <-> L-cysteine [cytosol] + H+ [cytosol]

16. Cobalt transport via ABC system
   ATP [cytosol] + Co2+ [extracellular] + H2O [cytosol] -> ADP [cytosol] + Co2+ [cytosol] + H+ [cytosol] + phosphate [cytosol]

17. M-diaminopimelic acid ABC transport
   meso-2,6-Diaminoheptanedioate [extracellular] + ATP [cytosol] + H2O [cytosol] -> meso-2,6-Diaminoheptanedioate [cytosol] + ADP [cytosol] + H+ [cytosol] + phosphate [cytosol]

18. ethanol reversible transport via proton symport
   ethanol [extracellular] + H+ [extracellular] <-> ethanol [cytosol] + H+ [cytosol]

19. formate transport in via proton symport
   Formate [extracellular] + H+ [extracellular] <-> Formate [cytosol] + H+ [cytosol]
   Genes: 0000000.0.peg.745

20. L-glutamine reversible transport via proton symport
   L-glutamine [extracellular] + H+ [extracellular] <-> L-glutamine [cytosol] + H+ [cytosol]

21. Na+/glutamate symport (reversible)
   L-glutamate(1-) [extracellular] + Sodium [extracellular] <-> L-glutamate(1-) [cytosol] + Sodium [cytosol]
   Genes: 0000000.0.peg.68 or 0000000.0.peg.990

22. Glycyl-L-asparagine transport via ABC system
   ATP [cytosol] + Glycyl-L-asparagine [extracellular] + H2O [cytosol] -> ADP [cytosol] + Glycyl-L-asparagine [cytosol] + H+ [cytosol] + phosphate [cytosol]
   Genes: (0000000.0.peg.441 and 0000000.0.peg.442) or (0000000.0.peg.600 and 0000000.0.peg.601 and 0000000.0.peg.603)

23. Glycyl-L-aspartate transport via ABC system
   ATP [cytosol] + Glycyl-L-aspartate [extracellular] + H2O [cytosol] -> ADP [cytosol] + Glycyl-L-aspartate [cytosol] + H+ [cytosol] + phosphate [cytosol]
   Genes: (0000000.0.peg.441 and 0000000.0.peg.442) or (0000000.0.peg.600 and 0000000.0.peg.601 and 0000000.0.peg.603)

24. Glycyl-L-glutamine transport via ABC system
   ATP [cytosol] + Glycyl-L-glutamine [extracellular] + H2O [cytosol] -> ADP [cytosol] + Glycyl-L-glutamine [cytosol] + H+ [cytosol] + phosphate [cytosol]
   Genes: (0000000.0.peg.441 and 0000000.0.peg.442) or (0000000.0.peg.600 and 0000000.0.peg.601 and 0000000.0.peg.603)

25. Glycyl-L-glutamate transport via ABC system
   ATP [cytosol] + Glycyl-L-glutamate [extracellular] + H2O [cytosol] -> ADP [cytosol] + Glycyl-L-glutamate [cytosol] + H+ [cytosol] + phosphate [cytosol]
   Genes: (0000000.0.peg.441 and 0000000.0.peg.442) or (0000000.0.peg.600 and 0000000.0.peg.601 and 0000000.0.peg.603)

26. transport of Glycylleucine by the apical PEPT1 amino acid transporters across the brush border cells of the enterocytes of the intestine and renal cells
   Glycylleucine [extracellular] + H+ [extracellular] -> Glycylleucine [cytosol] + H+ [cytosol]
   Genes: (0000000.0.peg.441 and 0000000.0.peg.442) or (0000000.0.peg.600 and 0000000.0.peg.601 and 0000000.0.peg.603)

27. hydrolysis of Glycylleucine in the small intestine for cellular uptake, EC 3.4.11.2
   Glycylleucine + H2O <-> Glycine + L-leucine  (cytosol)
   Genes: 0000000.0.peg.1104 or 0000000.0.peg.1414 or 0000000.0.peg.313 or 0000000.0.peg.968

28. hydrolysis of Prolylglycine in the small intestine for cellular uptake, EC 3.4.13.18
   Glycylproline + H2O <-> Glycine + L-proline  (cytosol)
   Genes: 0000000.0.peg.1104 or 0000000.0.peg.1414 or 0000000.0.peg.313 or 0000000.0.peg.968

29. glycine reversible transport via proton symport
   Glycine [extracellular] + H+ [extracellular] <-> Glycine [cytosol] + H+ [cytosol]

30. glycine reversible transport via sodium symport
   Glycine [extracellular] + Sodium [extracellular] <-> Glycine [cytosol] + Sodium [cytosol]
   Genes: 0000000.0.peg.974

31. L-proline reversible transport via proton symport
   H+ [extracellular] + L-proline [extracellular] <-> H+ [cytosol] + L-proline [cytosol]

32. Glycyl-L-methionine transport via ABC system
   ATP [cytosol] + Glycyl-L-methionine [extracellular] + H2O [cytosol] -> ADP [cytosol] + Glycyl-L-methionine [cytosol] + H+ [cytosol] + phosphate [cytosol]
   Genes: (0000000.0.peg.441 and 0000000.0.peg.442) or (0000000.0.peg.600 and 0000000.0.peg.601 and 0000000.0.peg.603)

33. Glycyl-L-phenylalanine transport via ABC system
   ATP [cytosol] + Glycylphenylalanine [extracellular] + H2O [cytosol] -> ADP [cytosol] + Glycylphenylalanine [cytosol] + H+ [cytosol] + phosphate [cytosol]
   Genes: (0000000.0.peg.441 and 0000000.0.peg.442) or (0000000.0.peg.600 and 0000000.0.peg.601 and 0000000.0.peg.603)

34. Glycyl-L-proline transport via ABC system
   ATP [cytosol] + Glycylproline [extracellular] + H2O [cytosol] -> ADP [cytosol] + Glycylproline [cytosol] + H+ [cytosol] + phosphate [cytosol]
   Genes: (0000000.0.peg.441 and 0000000.0.peg.442) or (0000000.0.peg.600 and 0000000.0.peg.601 and 0000000.0.peg.603)

35. H2O transport via diffusion
   H2O [extracellular] <-> H2O [cytosol]

36. Mercury (Hg+2) ABC transporter
   ATP [cytosol] + H2O [cytosol] + Hg2+ [cytosol] -> ADP [cytosol] + H+ [cytosol] + Hg2+ [extracellular] + phosphate [cytosol]
   Genes: 0000000.0.peg.1103 or 0000000.0.peg.128

37. Hypoxanthine transport
   Hypoxanthine [extracellular] <-> Hypoxanthine [cytosol]
   Genes: 0000000.0.peg.732

38. L-methionyl-L-alanine transport via ABC system
   ATP [cytosol] + H2O [cytosol] + L-methionyl-L-alanine [extracellular] -> ADP [cytosol] + H+ [cytosol] + L-methionyl-L-alanine [cytosol] + phosphate [cytosol]
   Genes: (0000000.0.peg.441 and 0000000.0.peg.442) or (0000000.0.peg.600 and 0000000.0.peg.601 and 0000000.0.peg.603)

39. L-methionine reversible transport via proton symport
   H+ [extracellular] + L-methionine [extracellular] <-> H+ [cytosol] + L-methionine [cytosol]

40. Nicotinic acid transport by proton symport reversible
   H+ [cytosol] + Nicotinate [cytosol] <-> H+ [extracellular] + Nicotinate [extracellular]

41. Nicotinamide acid uptake, EC 3.2.1.49
   Nicotinamide [extracellular] -> Nicotinamide [cytosol]

42. NH4tb, EC 3.2.1.18
   Ammonium [extracellular] <-> Ammonium [cytosol]

43. o2 transport (diffusion), EC 3.1.3.5
   O2 [extracellular] <-> O2 [cytosol]

44. Lead (Pb+2) ABC transporter
   ATP [cytosol] + H2O [cytosol] + Lead [cytosol] -> ADP [cytosol] + H+ [cytosol] + Lead [extracellular] + phosphate [cytosol]
   Genes: 0000000.0.peg.1103 or 0000000.0.peg.128

45. Pantothenate sodium symporter
   Sodium [extracellular] + (R)-Pantothenate [extracellular] -> Sodium [cytosol] + (R)-Pantothenate [cytosol]

46. riboflavin transport in via proton symport reversible
   H+ [extracellular] + Riboflavin [extracellular] <-> H+ [cytosol] + Riboflavin [cytosol]
   Genes: 0000000.0.peg.715

47. succinate transport via proton symport
   H+ [extracellular] + Succinate [extracellular] <-> H+ [cytosol] + Succinate [cytosol]

48. Trimethylamine transport via proton symport, reversible
   H+ [extracellular] + trimethylamine [extracellular] <-> H+ [cytosol] + trimethylamine [cytosol]

49. Urea transport via facilitate diffusion, EC 2.7.4.14
   Urea [extracellular] <-> Urea [cytosol]

50. uridine transport in via proton symport reversible
   H+ [extracellular] + Uridine [extracellular] <-> H+ [cytosol] + Uridine [cytosol]

51. potassium transport via uniport reversible (facilitated diffusion)
   potassium [extracellular] <-> potassium [cytosol]
   Genes: 0000000.0.peg.954

52. potassium proton antiporter irreversible
   H+ [extracellular] + potassium [cytosol] -> H+ [cytosol] + potassium [extracellular]
   Genes: (0000000.0.peg.1095 and 0000000.0.peg.1096) or (0000000.0.peg.329 and 0000000.0.peg.330)